Path2Models BMID000000140605: Histidine metabolism
Organism: Legionella pneumophila (strain Paris)
17 reactions and 17 genes.
The model assigns no subsystems; reactions are grouped by the KEGG pathway of their KEGG reaction, so a group may be only a fragment of its pathway. Arrows are two-way because the pipeline did not curate directions.

1. 4-imidazolone-5-propanoate amidohydrolase, EC 3.5.2.7
   H(+) + H2O + 4-Imidazolone-5-propanoate <-> H(+) + N-formimidoyl-L-glutamate(1-)  (intracellular)
   Genes: lpp0766
   KEGG R02288

2. N-Formimino-L-glutamate formiminohydrolase, EC 3.5.3.8
   H2O + N-formimidoyl-L-glutamate(1-) <-> formamide + L-glutamate  (intracellular)
   Genes: lpp0764
   KEGG R02285

3. 5-Amino-2-oxopentanoate:2-oxoglutarate aminotransferase, EC 2.6.1.9
   3-(imidazol-4-yl)-2-oxopropyl phosphate(2-) + L-glutamate <-> L-histidinol phosphate(1-) + 2-oxoglutarate  (intracellular)
   Genes: lpp1200 or lpp1979
   KEGG R03243

4. L-Histidinol-phosphate phosphohydrolase, EC 3.1.3.15
   L-histidinol(1+) + phosphate <-> L-histidinol phosphate(1-) + H2O  (intracellular)
   Genes: lpp1199
   KEGG R03013

5. R04558, EC 2.4.2.-, 4.1.3.-
   H(+) + D-erythro-1-(imidazol-4-yl)glycerol 3-phosphate(2-) + 5-amino-1-(5-phospho-D-ribosyl)imidazole-4-carboxamide(2-) + L-glutamate <-> 5-[(5-phospho-1-deoxy-D-ribulos-1-ylimino)methylamino]-1-(5-phospho-D-ribosyl)imidazole-4-carboxamide + L-glutamine zwitterion  (intracellular)
   Genes: lpp0815 or lpp1196 or lpp0816 or lpp1198
   KEGG R04558

6. N-(5'-Phospho-D-ribosylformimino)-5-amino-1- (5''-phospho-D-ribosyl)-4-imidazolecarboxamide ketol-isomerase, EC 5.3.1.16
   1-(5-phospho-D-ribosyl)-5-[(5-phospho-D-ribosylamino)methylideneamino]imidazole-4-carboxamide(4-) <-> 5-[(5-phospho-1-deoxy-D-ribulos-1-ylimino)methylamino]-1-(5-phospho-D-ribosyl)imidazole-4-carboxamide  (intracellular)
   Genes: lpp1197
   KEGG R04640

7. 5-Formiminotetrahydrofolate:L-glutamate N-formiminotransferase, EC 2.1.2.5, 4.3.1.4
   L-glutamate + 5-formimidoyltetrahydrofolate(2-) <-> N-formimidoyl-L-glutamate(1-) + (6S)-5,6,7,8-tetrahydrofolate  (intracellular)
   Genes: lpp0764
   KEGG R02287

8. 4,5-Dihydro-4-oxo-5-imidazolepropanoate hydro-lyase, EC 4.2.1.49
   H(+) + 4-Imidazolone-5-propanoate <-> H(+) + H2O + trans-urocanate  (intracellular)
   Genes: lpp1334
   KEGG R02914

9. L-histidine ammonia-lyase (urocanate-forming), EC 4.3.1.3
   NH4(+) + trans-urocanate <-> L-histidine zwitterion  (intracellular)
   Genes: lpp1335
   KEGG R01168

10. L-histidinal:NAD+ oxidoreductase, EC 1.1.1.23
   H2O + L-histidinal + NAD(+) <-> 2 H(+) + NADH(2-) + L-histidine zwitterion  (intracellular)
   Genes: lpp1201
   KEGG R01163

11. S-adenosyl-L-methionine:L-histidine N-methyltransferase, EC 2.1.1.-
   H(+) + S-adenosyl-L-homocysteine + N(pros)-methyl-L-histidine <-> L-histidine zwitterion + S-adenosyl-L-methionine  (intracellular)
   Genes: lpp2231
   KEGG R01159

12. Imidazole acetaldehyde:NAD+ oxidoreductase, EC 1.2.1.3
   2 H(+) + NADH(2-) + imidazole-4-acetate <-> imidazole-4-acetaldehyde + H2O + NAD(+)  (intracellular)
   Genes: lpp1305
   KEGG R04065

13. L-Histidinol:NAD+ oxidoreductase, EC 1.1.1.23
   H(+) + NADH(2-) + L-histidinal <-> L-histidinol(1+) + NAD(+)  (intracellular)
   Genes: lpp1201
   KEGG R03012

14. 1-(5-phospho-D-ribosyl)-ATP:diphosphate phospho-alpha-D-ribosyl-transferase, EC 2.4.2.17
   ATP + 5-phosphoribosyl diphosphate <-> diphosphate(3-) + 1-(5-phospho-D-ribosyl)-ATP  (intracellular)
   Genes: lpp1202
   KEGG R01071

15. Phosphoribosyl-ATP pyrophosphohydrolase, EC 3.6.1.31
   H(+) + diphosphate(3-) + 1-(5-phosphoribosyl)-5'-AMP <-> 1-(5-phospho-D-ribosyl)-ATP + H2O  (intracellular)
   Genes: lpp1195
   KEGG R04035

16. D-erythro-1-(Imidazol-4-yl)glycerol 3-phosphate hydro-lyase, EC 4.2.1.19
   3-(imidazol-4-yl)-2-oxopropyl phosphate(2-) + H2O <-> D-erythro-1-(imidazol-4-yl)glycerol 3-phosphate(2-)  (intracellular)
   Genes: lpp1199
   KEGG R03457

17. 1-(5-phospho-D-ribosyl)-AMP 1,6-hydrolase, EC 3.5.4.19
   1-(5-phospho-D-ribosyl)-5-[(5-phospho-D-ribosylamino)methylideneamino]imidazole-4-carboxamide(4-) <-> 1-(5-phosphoribosyl)-5'-AMP + H2O  (intracellular)
   Genes: lpp1195
   KEGG R04037